One subsystem of CFT073 (PaulineGHG/aucomana), a genome-scale metabolic model of an organism or community that the file does not name: 3 reactions and 14 genes.

reaction | equation | compartment | EC | gene rule | PMID
Alcohol dehydrogenase, propanol-preferring | ethanol + NAD+ <-> acetaldehyde + NADH + H+ | cytosol | - | (c4828) or (c4524) or (c1705) or (c4410) or (c4009) or (c0447) or (c2978) or (c1911) or (c0762) or (c2978 and c4524) or (c0465) or (c0687) | -
acetaldehyde:NAD+ oxidoreductase (CoA-acetylating) | acetaldehyde + CoA + NAD+ <-> H+ + acetyl-CoA + NADH | cytosol | - | (c2980 and c4534) or (c1705) | -
pyruvate oxidoreductase | 2 an oxidized ferredoxin [iron-sulfur] cluster + pyruvate + CoA <-> acetyl-CoA + CO2 + 2 a reduced ferredoxin [iron-sulfur] cluster + H+ | cytosol | - | c1127 | -

Genes: c2980, c4534, c1705, c4828, c4524, c4410, c4009, c0447, c2978, c1911, c0762, c0465, c0687, c1127

Subsystem: pyruvate fermentation to ethanol III